One subsystem of 490.6 (emmamglass/PATHGENN), a genome-scale metabolic model of Neisseria sicca: 3 reactions and 5 genes.
The model file names no subsystems; reactions are grouped by the subsystem or pathway that their identifiers have in BiGG, VMH, KEGG or MetaCyc, so a group may be only a fragment of its pathway.
The model names genes by KEGG entries, such as nsi:A6J88_06175. These are probably homologs, not this organism's own genes.

- D-Glyceraldehyde + H2O + NAD -> Glycerate + NADH + 2 H+ in the cytosol. D-Glyceraldehyde:Nad+ Oxidoreductase (EC 1.2.1.3), encoded by nsi:A6J88_06175.
- Diglucosyl-diacylglycerol + Phosphatidylglycerol <-> Glycerophosphoglycoglycerolipid + 1,2-Diacyl-sn-glycerol in the cytosol. Phosphatidylglycerol:Membrane-Derived-Oligosaccharide-D-Glucose Glycerophosphotransferase (EC 2.7.8.20), encoded by hsd:SD1D_2114 or paeh:H70357_28730.
- ATP + 1,2-Diacyl-sn-glycerol <-> ADP + H+ + 1,2-diacyl-sn-glycerol 3-phosphate in the cytosol. ATP:1,2-diacylglycerol 3-phosphotransferase (EC 2.7.1.107), encoded by nsi:A6J88_07155 or apr:Apre_0330.

Subsystem: Glycerolipid metabolism